Pathway: Mycolic acid biosynthesis - Bartonella sp. JB15
KEGG pathway bart00074
Organism: Bartonella sp. JB15 (Prokaryotes > Bacteria > Alphaproteobacteria > Bartonella)
Derived from the reference map by orthology, which does not show that the pathway is active here.
Class: Metabolism > Lipid metabolism

[Reactions]
* Malonyl-CoA + Acyl-carrier protein => Malonyl-[acyl-carrier protein]. Malonyl-CoA + Acyl-carrier protein <=> CoA + Malonyl-[acyl-carrier protein] (R01626, EC 2.3.1.39). Catalysed by [acyl-carrier-protein] S-malonyltransferase: BJB15x_003960.
* Apo-[acyl-carrier protein] => Acyl-carrier protein. CoA + Apo-[acyl-carrier protein] <=> Adenosine 3',5'-bisphosphate + Acyl-carrier protein (R01625, EC 2.7.8.7). Catalysed by holo-[acyl-carrier protein] synthase: BJB15x_003690.

[Other genes on the map]
* BJB15x_003980: acyl carrier protein [K02078]
